Transport of unknown mechanism in an organism or community that the file does not name
Subsystem of GCF_964246375.1 (pascalaldo/bigg_models_data), a genome-scale metabolic model of an organism or community that the file does not name. It holds 5 reactions.
The model file names no subsystems; reactions are grouped by the subsystem or pathway that their identifiers have in BiGG, VMH, KEGG or MetaCyc, so a group may be only a fragment of its pathway.

1. DH23t
   2,3-Dihydroxybenzoate [cytosol] + H+ [cytosol] → 2,3-dihydroxybenzoate [extracellular space]

Boundary reactions, cytosol, both ways: Biotin.

Boundary reactions, extracellular space, leaves the system: Hydroxylamine.

Boundary reactions, extracellular space, both ways: Thiamin; Trimethylamine.